One subsystem of output (mishakula-group/BioEMMA_article), a genome-scale metabolic model of an organism or community that the file does not name: 38 reactions and 3 genes.

1. sn-Glycerol-3-phosphate:NAD+ 2-oxidoreductase, EC 1.1.1.94
   H+ + NADH + Glycerone-phosphate -> NAD + Glycerol-3-phosphate  (cytosol)
   Genes: GJPNBCKF_02173

2. Acyl-CoA:sn-glycerol-3-phosphate 2-O-acyltransferase, EC 2.3.1.15
   Glycerol-3-phosphate + Acyl-CoA -> CoA + 2-Acyl-sn-glycerol 3-phosphate  (cytosol)
   Genes: GJPNBCKF_01730

3. Acyl-CoA:2-acyl-sn-glycerol-3-phosphate O-acyltransferase, EC 2.3.1.51
   Acyl-CoA + 2-Acyl-sn-glycerol 3-phosphate -> H+ + CoA + 1,2-diacyl-sn-glycerol 3-phosphate  (cytosol)
   Genes: GJPNBCKF_03507

4. glycerol-3-phosphate acyltransferase (C12:0), EC 2.3.1.15
   Glycerol-3-phosphate + Dodecanoyl-ACP -> ACP + 1-dodecanoyl-sn-glycerol 3-phosphate  (cytosol)
   Genes: GJPNBCKF_01730

5. 1-tetradecanoyl-sn-glycerol 3-phosphate O-acyltransferase (n-C14:0), EC 2.3.1.51
   H+ + Myristoyl-ACP + 1-tetradecanoyl-sn-glycerol 3-phosphate <-> ACP + 1,2-ditetradecanoyl-sn-glycerol 3-phosphate  (cytosol)
   Genes: GJPNBCKF_03507

6. glycerol-3-phosphate acyltransferase (C14:0), EC 2.3.1.15
   Glycerol-3-phosphate + Myristoyl-ACP <-> ACP + 1-tetradecanoyl-sn-glycerol 3-phosphate  (cytosol)
   Genes: GJPNBCKF_01730

7. myristoyl-1-acylglycerol-3-phosphate O-acyltransferase, EC 2.3.1.51
   H+ + Myristoyl-CoA + 1-tetradecanoyl-sn-glycerol 3-phosphate -> CoA + 1,2-ditetradecanoyl-sn-glycerol 3-phosphate  (cytosol)
   Genes: GJPNBCKF_03507

8. 1-tetradecanoyl-sn-glycerol 3-phosphate O-acyltransferase (n-C12:0), EC 2.3.1.51
   H+ + Dodecanoyl-ACP + 1-dodecanoyl-sn-glycerol 3-phosphate -> ACP + 1,2-didodecanoyl-sn-glycerol 3-phosphate  (cytosol)
   Genes: GJPNBCKF_03507

9. glycerol-3-phosphate acyltransferase (C14:1), EC 2.3.1.15
   H+ + Glycerol-3-phosphate + Tetradecenoyl-ACP -> ACP + 1-tetradec-7-enoyl-sn-glycerol 3-phosphate  (cytosol)
   Genes: GJPNBCKF_01730

10. 1-tetradec-7-enoyl-sn-glycerol 3-phosphate O-acyltransferase (n-C14:1), EC 2.3.1.51
   Tetradecenoyl-ACP + 1-tetradec-7-enoyl-sn-glycerol 3-phosphate -> ACP + 1,2-ditetradec-7-enoyl-sn-glycerol 3-phosphate  (cytosol)
   Genes: GJPNBCKF_03507

11. glycerol-3-phosphate acyltransferase (C16:0), EC 2.3.1.15
   H+ + Glycerol-3-phosphate + Palmitoyl-ACP -> ACP + 1-hexadecanoyl-sn-glycerol 3-phosphate  (cytosol)
   Genes: GJPNBCKF_01730

12. 1-hexadecanoyl-sn-glycerol 3-phosphate O-acyltransferase (n-C16:0), EC 2.3.1.51
   Palmitoyl-ACP + 1-hexadecanoyl-sn-glycerol 3-phosphate -> ACP + 1,2-dihexadecanoyl-sn-glycerol 3-phosphate  (cytosol)
   Genes: GJPNBCKF_03507

13. glycerol-3-phosphate: acyl-coa acyltransferase (16:0), EC 2.3.1.15
   CoA + 1-hexadecanoyl-sn-glycerol 3-phosphate -> H+ + Glycerol-3-phosphate + Palmitoyl-CoA  (cytosol)
   Genes: GJPNBCKF_01730

14. glycerol-3-phosphate acyltransferase (C16:1), EC 2.3.1.15
   H+ + Glycerol-3-phosphate + Hexadecenoyl-ACP -> ACP + 1-hexadec-9-enoyl-sn-glycerol 3-phosphate  (cytosol)
   Genes: GJPNBCKF_01730

15. 1-hexadec-7-enoyl-sn-glycerol 3-phosphate O-acyltransferase (n-C16:1), EC 2.3.1.51
   Hexadecenoyl-ACP + 1-hexadec-9-enoyl-sn-glycerol 3-phosphate -> ACP + 1,2-dihexadec-9-enoyl-sn-glycerol 3-phosphate  (cytosol)
   Genes: GJPNBCKF_03507

16. glycerol-3-phosphate acyltransferase (C18:0), EC 2.3.1.15
   Glycerol-3-phosphate + Octadecanoyl-ACP -> ACP + 1-octadecanoyl-sn-glycerol 3-phosphate  (cytosol)
   Genes: GJPNBCKF_01730

17. 1-octadecanoyl-sn-glycerol 3-phosphate O-acyltransferase (n-C18:0), EC 2.3.1.51
   H+ + Octadecanoyl-ACP + 1-octadecanoyl-sn-glycerol 3-phosphate -> ACP + 1,2-dioctadecanoyl-sn-glycerol 3-phosphate  (cytosol)
   Genes: GJPNBCKF_03507

18. stearoyl-1-acylglycerol-3-phosphate O-acyltransferase, EC 2.3.1.51
   H+ + strcoa + 1-octadecanoyl-sn-glycerol 3-phosphate -> CoA + 1,2-dioctadecanoyl-sn-glycerol 3-phosphate  (cytosol)
   Genes: GJPNBCKF_03507

19. glycerol-3-phosphate acyltransferase (C18:1), EC 2.3.1.15
   H+ + Glycerol-3-phosphate + Octadecenoyl-ACP -> ACP + 1-octadec-11-enoyl-sn-glycerol 3-phosphate  (cytosol)
   Genes: GJPNBCKF_01730

20. 1-octadec-7-enoyl-sn-glycerol 3-phosphate O-acyltransferase (n-C18:1), EC 2.3.1.51
   Octadecenoyl-ACP + 1-octadec-11-enoyl-sn-glycerol 3-phosphate -> ACP + 1,2-dioctadec-11-enoyl-sn-glycerol 3-phosphate  (cytosol)
   Genes: GJPNBCKF_03507

21. myristoyl-glycerol-3-phosphate O-acyltransferase, EC 2.3.1.15
   Glycerol-3-phosphate + Myristoyl-CoA -> CoA + 1-tetradecanoyl-sn-glycerol 3-phosphate  (cytosol)
   Genes: GJPNBCKF_01730

22. acyl-CoA:sn-glycerol-3-phosphate 1-O-acyltransferase, EC 2.3.1.15
   Glycerol-3-phosphate + strcoa -> CoA + 1-octadecanoyl-sn-glycerol 3-phosphate  (cytosol)
   Genes: GJPNBCKF_01730

23. isoheptadecanoyl-glycerol-3-phosphate O-acyltransferase, EC 2.3.1.15
   Glycerol-3-phosphate + fa11coa -> CoA + 1-isoheptadecanoyl-sn-glycerol 3-phosphate  (cytosol)
   Genes: GJPNBCKF_01730

24. isoheptadecanoyl-1-acylglycerol-3-phosphate O-acyltransferase, EC 2.3.1.51
   fa11coa + 1-isoheptadecanoyl-sn-glycerol 3-phosphate -> H+ + CoA + 1,2-diisoheptadecanoyl-sn-glycerol 3-phosphate  (cytosol)
   Genes: GJPNBCKF_03507

25. anteisoheptadecanoyl-glycerol-3-phosphate O-acyltransferase, EC 2.3.1.15
   Glycerol-3-phosphate + fa12coa -> CoA + 1-anteisoheptadecanoyl-sn-glycerol 3-phosphate  (cytosol)
   Genes: GJPNBCKF_01730

26. anteisoheptadecanoyl-1-acylglycerol-3-phosphate O-acyltransferase, EC 2.3.1.51
   fa12coa + 1-anteisoheptadecanoyl-sn-glycerol 3-phosphate -> H+ + CoA + 1,2-dianteisoheptadecanoyl-sn-glycerol 3-phosphate  (cytosol)
   Genes: GJPNBCKF_03507

27. isotetradecanoyl-glycerol-3-phosphate O-acyltransferase, EC 2.3.1.15
   Glycerol-3-phosphate + fa1coa -> CoA + 1-isotetradecanoyl-sn-glycerol 3-phosphate  (cytosol)
   Genes: GJPNBCKF_01730

28. isotetradecanoyl-1-acylglycerol-3-phosphate O-acyltransferase, EC 2.3.1.51
   fa1coa + 1-isotetradecanoyl-sn-glycerol 3-phosphate -> H+ + CoA + 1,2-diisotetradecanoyl-sn-glycerol 3-phosphate  (cytosol)
   Genes: GJPNBCKF_03507

29. isopentadecanoyl-glycerol-3-phosphate O-acyltransferase, EC 2.3.1.15
   Glycerol-3-phosphate + fa3coa -> CoA + 1-isopentadecanoyl-sn-glycerol 3-phosphate  (cytosol)
   Genes: GJPNBCKF_01730

30. isopentadecanoyl-1-acylglycerol-3-phosphate O-acyltransferase, EC 2.3.1.51
   fa3coa + 1-isopentadecanoyl-sn-glycerol 3-phosphate -> H+ + CoA + 1,2-diisopentadecanoyl-sn-glycerol 3-phosphate  (cytosol)
   Genes: GJPNBCKF_03507

31. anteisopentadecanoyl-glycerol-3-phosphate O-acyltransferase, EC 2.3.1.15
   Glycerol-3-phosphate + fa4coa -> CoA + 1-anteisopentadecanoyl-sn-glycerol 3-phosphate  (cytosol)
   Genes: GJPNBCKF_01730

32. anteisopentadecanoyl-1-acylglycerol-3-phosphate O-acyltransferase, EC 2.3.1.51
   fa4coa + 1-anteisopentadecanoyl-sn-glycerol 3-phosphate -> H+ + CoA + 1,2-dianteisopentadecanoyl-sn-glycerol 3-phosphate  (cytosol)
   Genes: GJPNBCKF_03507

33. isohexadecanoyl-glycerol-3-phosphate O-acyltransferase, EC 2.3.1.15
   Glycerol-3-phosphate + fa6coa -> CoA + 1-isohexadecanoyl-sn-glycerol 3-phosphate  (cytosol)
   Genes: GJPNBCKF_01730

34. isohexadecanoyl-1-acylglycerol-3-phosphate O-acyltransferase, EC 2.3.1.51
   fa6coa + 1-isohexadecanoyl-sn-glycerol 3-phosphate -> H+ + CoA + 1,2-diisohexadecanoyl-sn-glycerol 3-phosphate  (cytosol)
   Genes: GJPNBCKF_03507

35. palmitoyl-1-acylglycerol-3-phosphate O-acyltransferase, EC 2.3.1.51
   Palmitoyl-CoA + 1-hexadecanoyl-sn-glycerol 3-phosphate -> CoA + 1,2-dihexadecanoyl-sn-glycerol 3-phosphate  (cytosol)
   Genes: GJPNBCKF_03507

36. 1-Palmitoylglycerol-3-phosphate:NADP+ oxidoreductase, EC 1.1.1.101
   NADP + 1-Palmitoylglycerol 3-phosphate <-> NADPH + Palmitoylglycerone phosphate  (cytosol)

37. Acyl-CoA:glycerone-phosphate O-acyltransferase, EC 2.3.1.42
   Glycerone-phosphate + Acyl-CoA -> CoA + Acylglycerone phosphate  (cytosol)

38. rxn06663, EC 1.1.1.101
   NADP + 1-Alkyl-sn-glycero-3-phosphate <-> H+ + NADPH + O-Alkylglycerone phosphate  (cytosol)

Subsystem: phosphatidate biosynthesis (yeast)